One subsystem of Psychrobacter_sp__S38_bc33__testmultiplegenomes_RAST_fbamodel_SEED_model (TheMEMOLab/SalmonMicrobialGenomeAtlas_SMGA), a genome-scale metabolic model of Psychrobacter sp.: 5 reactions and 1 gene.
The model file names no subsystems; reactions are grouped by the subsystem or pathway that their identifiers have in BiGG, VMH, KEGG or MetaCyc, so a group may be only a fragment of its pathway.

reaction | equation | compartment | EC | gene rule | PMID
1D myo Inositol 3 phosphate phosphohydrolase | H2O + Inositol 3-phosphate -> Phosphate + L-Inositol | cytosol_0 | 3.1.3.25 | Psychrobacter_sp._S38_bc33__testmultiplegenomes.RAST.CDS.1383 | -
dTTP:alpha-D-glucose-1-phosphate thymidylyltransferase | Glucose-1-phosphate + TTP -> PPi + dTDPglucose | cytosol_0 | 2.7.7.24 | unknown gene | -
dTDPglucose 4,6-hydro-lyase | dTDPglucose -> dTDP-4-oxo-6-deoxy-D-glucose + H2O | cytosol_0 | 4.2.1.46 | unknown gene | -
dTDP-4-dehydro-6-deoxy-D-glucose 3,5-epimerase | dTDP-4-oxo-6-deoxy-D-glucose -> dTDP-4-oxo-L-rhamnose | cytosol_0 | 5.1.3.13 | unknown gene | -
dTDP-6-deoxy-L-mannose:NADP+ 4-oxidoreductase | dTDP-4-oxo-L-rhamnose + H+ + NADPH -> NADP + dTDP-rhamnose | cytosol_0 | 1.1.1.133 | unknown gene | -

Subsystem: Streptomycin biosynthesis